Organism: Homo sapiens
Category: Metabolite Pathway / Metabolic

Description
A triglyceride (TG, triacylglycerol, TAG, or triacylglyceride) is an ester derived from glycerol and three fatty acids. Triglycerides are the main constituents of body fat in humans and other animals, as well as vegetable fat. They are also present in the blood to enable the bidirectional transference of adipose fat and blood glucose from the liver, and are a major component of human skin oils. (Wikipedia) De novo biosynthesis of triglycerides is also known as the phosphatidic acid pathway, and it is mainly associated with the liver and adipose tissue. All membrane-localized enzymes are coloured dark green in the image. First, dihydroxyacetone phosphate (or glycerone phosphate) from glycolysis is used by the cytosolic enzyme glycerol-3-phosphate dehydrogenase [NAD(+)] to synthesize sn-glycerol 3-phosphate. Second, the mitochondrial outer membrane enzyme glycerol-3-phosphate acyltransferase esterifies an acyl-group to the sn-1 position of sn-glycerol 3-phosphate to form 1-acyl-sn-glycerol 3-phosphate (lysophosphatidic acid or LPA). The next three steps are localized to the endoplasmic reticulum membrane. The enzyme 1-acyl-sn-glycerol-3-phosphate acyltransferase converts LPA into phosphatidic acid (1,2-diacyl-sn-glycerol 3-phosphate) by esterifying an acyl-group to the sn-2 position of the glycerol backbone. Next, magnesium-dependent phosphatidate phosphatase catalyzes the conversion of phosphatidic acid into diacylglycerol. Last, the enzyme diacylglycerol O-acyltransferase synthesizes triacylglycerol from diacylglycerol and a fatty acyl-CoA.

Proteins
Glycerol-3-phosphate acyltransferase 1, mitochondrial (GPAM, Q9HCL2); Glycerol-3-phosphate dehydrogenase [NAD(+)], cytoplasmic (GPD1, P21695); 1-acyl-sn-glycerol-3-phosphate acyltransferase alpha (AGPAT1, Q99943); Diacylglycerol O-acyltransferase 1 (DGAT1, O75907); Phosphatidate phosphatase LPIN1 (LPIN1, Q14693)

Metabolites
Adrenoyl-CoA; Coenzyme A; DG(20:0/22:4(7Z,10Z,13Z,16Z)/0:0); Dihydroxyacetone phosphate; Docosadienoyl-CoA; Eicosanoyl-CoA; Glycerol 3-phosphate; Hydrogen Ion; LPA(20:0/0:0); NAD; NADH; PA(20:0/22:4(7Z,10Z,13Z,16Z)); Phosphate; TG(20:0/22:4(7Z,10Z,13Z,16Z)/22:2(13Z,16Z)); Water

Steps
1. NADH + Dihydroxyacetone phosphate + Hydrogen Ion => NAD + Glycerol 3-phosphate; catalysed by Glycerol-3-phosphate dehydrogenase [NAD(+)], cytoplasmic (GPD1)
2. Eicosanoyl-CoA + Glycerol 3-phosphate => Coenzyme A + LPA(20:0/0:0); catalysed by Glycerol-3-phosphate acyltransferase 1, mitochondrial (GPAM)
3. LPA(20:0/0:0) + Adrenoyl-CoA => Coenzyme A + PA(20:0/22:4(7Z,10Z,13Z,16Z)); catalysed by 1-acyl-sn-glycerol-3-phosphate acyltransferase alpha (AGPAT1)
4. Water + PA(20:0/22:4(7Z,10Z,13Z,16Z)) => DG(20:0/22:4(7Z,10Z,13Z,16Z)/0:0) + Phosphate; catalysed by Phosphatidate phosphatase LPIN1 (LPIN1)
5. DG(20:0/22:4(7Z,10Z,13Z,16Z)/0:0) + Docosadienoyl-CoA => Coenzyme A + TG(20:0/22:4(7Z,10Z,13Z,16Z)/22:2(13Z,16Z)); catalysed by Diacylglycerol O-acyltransferase 1 (DGAT1)

Linked pathways
Glycolysis via Dihydroxyacetone phosphate

References
PMID 18238778, PMID 21873652, PMID 16214399, PMID 8944226, PMID 24549054, PMID 7772607, PMID 14702039, PMID 17974005

Pathway: De Novo Triacylglycerol Biosynthesis TG(20:0/22:4(7Z,10Z,13Z,16Z)/22:2(13Z,16Z)) (SMP0019308, PW020183)